Phenylobacterium-zucineum (paromita98/RECONSTRUCTION-OF-GENOME-SCALE-METABOLIC-MODEL): EXC-STARCH-N27
Organism: Phenylobacterium zucineum
7 reactions and 5 genes.

- H2O + ATP => H+ + ADP + Phosphate in the cytosol. ATP phosphohydrolase (protein-secreting) (EC 7.1.2.2, 3.6.3.14), encoded by NC_011144_1_237959_239488 or NC_011144_1_3634554_3633058 or NC_011144_1_531468_532214 or NC_011144_1_542018_540570. KEGG R00086; MetaNetX MNXR96131.
- Starch <=> Dextrin in the cytosol. alpha-amylase (EC 3.2.1.1), encoded by NC_011144_1_3567881_3569422.
- Maltotridecaose-e0 + 6 H2O => D-Glucose + 6 Maltose in the extracellular space. alpha or beta glcosidase (acting on maltotridecaose) (EC 3.2.1.1), encoded by NC_011144_1_3567881_3569422.
- H2O [cytosol] + ATP [cytosol] + Maltose [extracellular space] => H+ [cytosol] + Maltose [cytosol] + ADP [cytosol] + Phosphate [cytosol]. Maltose-ABC transport (EC 3.6.3.18, 3.6.3.19, 3.A.1.1.-), no gene assigned. MetaNetX MNXR101362.
- 3 H2O + Maltooctaose-e0 => 4 Maltose in the extracellular space. alpha or beta glcosidase (acting on maltooctaose) (EC 3.2.1.1), encoded by NC_011144_1_3567881_3569422.
- 2 H2O + Maltohexaose-e0 => 3 Maltose in the extracellular space. alpha or beta glcosidase (acting on maltohexose) (EC 3.2.1.1), encoded by NC_011144_1_3567881_3569422.
- 5 H2O + Maltoundecaose-e0 => D-Glucose + 5 Maltose in the extracellular space. alpha or beta glcosidase (acting on maltoundecaose) (EC 3.2.1.1), encoded by NC_011144_1_3567881_3569422.

Genes: NC_011144_1_237959_239488, NC_011144_1_3634554_3633058, NC_011144_1_531468_532214, NC_011144_1_542018_540570, NC_011144_1_3567881_3569422